output_orthofinder_from_CFT073 (PaulineGHG/aucomana): L-isoleucine biosynthesis IV
Organism: an organism or community that the file does not name
3 reactions and 8 genes.

1. 2-aceto-2-hydroxy-butyrate synthase (ACETOOHBUTSYN-RXN)
   H+ + pyruvate + 2-oxobutanoate -> (S)-2-aceto-2-hydroxybutanoate + CO2  (cytosol)
   Genes: (SF3844) or (SF0073) or (SF3790) or (SF0072) or (SF3791) or (SF3843)

2. Branched-chain amino acid aminotransferase (BRANCHED-CHAINAMINOTRANSFERILEU-RXN)
   L-isoleucine + 2-oxoglutarate <-> L-glutamate + (3S)-3-methyl-2-oxopentanoate  (cytosol)
   Genes: SF3845

3. 2,3-Dihydroxy-3-methylvalerate dehydratase (DIHYDROXYMETVALDEHYDRAT-RXN)
   (R)-2,3-dihydroxy-3-methylpentanoate -> H2O + (3S)-3-methyl-2-oxopentanoate  (cytosol)
   Genes: SF3846